One subsystem of Diaphorobacter-nitroreducens (paromita98/RECONSTRUCTION-OF-GENOME-SCALE-METABOLIC-MODEL), a genome-scale metabolic model of Diaphorobacter nitroreducens: 44 reactions and 6 genes.

reaction | equation | compartment | EC | gene rule | PMID
Butanoate:CoA ligase (AMP-forming) | ATP + CoA + Butyrate → PPi + H+ + AMP + Butyryl-CoA | cytosol | 6.2.1.3 | NZ_CP016278_1_2692444_2694141 or NZ_CP016278_1_3506630_3508318 | -
Palmitate:CoA ligase (AMP-forming) | ATP + CoA + Palmitate → PPi + H+ + AMP + Palmitoyl-CoA | cytosol | 6.2.1.3 | NZ_CP016278_1_2692444_2694141 or NZ_CP016278_1_3506630_3508318 | -
acyl-CoA oxidase (hexadecanoyl-CoA), peroxisomal | O2 + Palmitoyl-CoA → H2O2 + (2E)-Hexadecenoyl-CoA | cytosol | 1.3.3.6 | NZ_CP016278_1_375256_374084 | -
4-Coumarate:CoA ligase (AMP-forming) | ATP + CoA + 4-Coumarate → PPi + H+ + AMP + 4-Coumaroyl-CoA | cytosol | 6.2.1.12 | - | -
Caffeate:CoA ligase (AMP-forming) | ATP + CoA + Caffeate → PPi + H+ + AMP + Caffeoyl-CoA | cytosol | 6.2.1.12 | - | -
Ferulate:CoA ligase (AMP-forming) | ATP + CoA + Ferulate → PPi + H+ + AMP + Feruloyl-CoA | cytosol | 6.2.1.34 | NZ_CP016278_1_2143657_2142227 or NZ_CP016278_1_2519788_2518409 or NZ_CP016278_1_3089015_3087606 | -
Sinapate:CoA ligase (AMP-forming) | ATP + CoA + Sinapate → PPi + H+ + AMP + Sinapoyl-CoA | cytosol | 6.2.1.12 | - | -
trans-Cinnamate:CoA ligase (AMP-forming) | ATP + CoA + (E)-Cinnamate → PPi + H+ + AMP + Cinnamoyl-CoA | cytosol | 6.2.1.12 | - | -
4-coumarate:CoA ligase (AMP-forming) | ATP + CoA + 5-Hydroxyferulate → PPi + AMP + 5-Hydroxyferuloyl-CoA | cytosol | 6.2.1.12 | - | -
FACOAL140(ISO) | ATP + CoA + fa1 → PPi + AMP + fa1coa | cytosol | 6.2.1.3 | NZ_CP016278_1_2692444_2694141 or NZ_CP016278_1_3506630_3508318 | -
FACOAL150(anteiso) | ATP + CoA + fa4 → PPi + AMP + fa4coa | cytosol | 6.2.1.3 | NZ_CP016278_1_2692444_2694141 or NZ_CP016278_1_3506630_3508318 | -
FACOAL150(ISO) | ATP + CoA + fa3 → PPi + AMP + fa3coa | cytosol | 6.2.1.3 | NZ_CP016278_1_2692444_2694141 or NZ_CP016278_1_3506630_3508318 | -
FACOAL160(ISO) | ATP + CoA + fa6 → PPi + AMP + fa6coa | cytosol | 6.2.1.3 | NZ_CP016278_1_2692444_2694141 or NZ_CP016278_1_3506630_3508318 | -
FACOAL170(anteiso) | ATP + CoA + fa12 → PPi + AMP + fa12coa | cytosol | 6.2.1.3 | NZ_CP016278_1_2692444_2694141 or NZ_CP016278_1_3506630_3508318 | -
FACOAL170(ISO) | ATP + CoA + fa11 → PPi + AMP + fa11coa | cytosol | 6.2.1.3 | NZ_CP016278_1_2692444_2694141 or NZ_CP016278_1_3506630_3508318 | -
acyl-coenzyme A ligase | ATP + CoA + Myristic acid → PPi + H+ + AMP + Myristoyl-CoA | cytosol | 6.2.1.3 | NZ_CP016278_1_2692444_2694141 or NZ_CP016278_1_3506630_3508318 | -
acyl-CoA oxidase | O2 + Myristoyl-CoA → H2O2 + (2E)-Tetradecenoyl-CoA | cytosol | 1.3.3.6 | NZ_CP016278_1_375256_374084 | -
fatty-acid-CoA ligase (decanoate transport via vectoral Co-A coupling) | ATP [cytosol] + CoA [cytosol] + H+ [extracellular space] + Decanoate [extracellular space] → PPi [cytosol] + 2 H+ [cytosol] + AMP [cytosol] + Decanoyl-CoA [cytosol] | several | 6.2.1.3 | NZ_CP016278_1_2692444_2694141 or NZ_CP016278_1_3506630_3508318 | -
acyl-CoA oxidase (decanoyl-CoA), peroxisomal | O2 + Decanoyl-CoA → H2O2 + (2E)-Decenoyl-CoA | cytosol | 1.3.3.6 | NZ_CP016278_1_375256_374084 | -
fatty-acid-CoA ligase (dodecanoate transport via vectoral Co-A coupling) | ATP [cytosol] + CoA [cytosol] + H+ [extracellular space] + ddca [extracellular space] → PPi [cytosol] + 2 H+ [cytosol] + AMP [cytosol] + Lauroyl-CoA [cytosol] | several | 6.2.1.3 | NZ_CP016278_1_2692444_2694141 or NZ_CP016278_1_3506630_3508318 | -
acyl-CoA oxidase (dodecanoyl-CoA), peroxisomal | O2 + Lauroyl-CoA → H2O2 + (2E)-Dodecenoyl-CoA | cytosol | 1.3.3.6 | NZ_CP016278_1_375256_374084 | -
fatty-acid-CoA ligase (tetradecanoate transport via vectoral Co-A coupling) | ATP [cytosol] + CoA [cytosol] + H+ [extracellular space] + Myristic acid [extracellular space] → PPi [cytosol] + 2 H+ [cytosol] + AMP [cytosol] + Myristoyl-CoA [cytosol] | several | 6.2.1.3 | NZ_CP016278_1_2692444_2694141 or NZ_CP016278_1_3506630_3508318 | -
fatty-acid-CoA ligase (tetradecenoate transport via vectoral Co-A coupling) | ATP [cytosol] + CoA [cytosol] + H+ [extracellular space] + tetradecenoate [extracellular space] → PPi [cytosol] + H+ [cytosol] + AMP [cytosol] + Tetradecenoyl-CoA [cytosol] | several | 6.2.1.3 | NZ_CP016278_1_2692444_2694141 or NZ_CP016278_1_3506630_3508318 | -
fatty-acid-CoA ligase (hexadecanoate transport via vectoral Co-A coupling) | ATP [cytosol] + CoA [cytosol] + H+ [extracellular space] + Palmitate [extracellular space] → PPi [cytosol] + 2 H+ [cytosol] + AMP [cytosol] + Palmitoyl-CoA [cytosol] | several | 6.2.1.3 | NZ_CP016278_1_2692444_2694141 or NZ_CP016278_1_3506630_3508318 | -
fatty-acid-CoA ligase (hexadecenoate transport via vectoral Co-A coupling) | ATP [cytosol] + CoA [cytosol] + H+ [extracellular space] + hexadecenoate [extracellular space] → PPi [cytosol] + H+ [cytosol] + AMP [cytosol] + Hexadecenoyl-CoA [cytosol] | several | 6.2.1.3 | NZ_CP016278_1_2692444_2694141 or NZ_CP016278_1_3506630_3508318 | -
fatty-acid-CoA ligase (octadecanoate transport via vectoral Co-A coupling) | ATP [cytosol] + CoA [cytosol] + H+ [extracellular space] + ocdca [extracellular space] → PPi [cytosol] + 2 H+ [cytosol] + AMP [cytosol] + strcoa [cytosol] | several | 6.2.1.3 | NZ_CP016278_1_2692444_2694141 or NZ_CP016278_1_3506630_3508318 | -
acyl-CoA oxidase (octadecanoyl-CoA), peroxisomal | H+ + O2 + strcoa → H2O2 + (2E)-Octadecenoyl-CoA | cytosol | 1.3.3.6 | NZ_CP016278_1_375256_374084 | -
fatty-acid-CoA ligase (octadecenoate transport via vectoral Co-A coupling) | ATP [cytosol] + CoA [cytosol] + H+ [extracellular space] + octadecenoate [extracellular space] → PPi [cytosol] + H+ [cytosol] + AMP [cytosol] + Octadecenoyl-CoA [cytosol] | several | 6.2.1.3 | NZ_CP016278_1_2692444_2694141 or NZ_CP016278_1_3506630_3508318 | -
fatty-acid-CoA ligase (hexanoate transport via vectoral Co-A coupling) | ATP [cytosol] + CoA [cytosol] + H+ [extracellular space] + Hexanoate [extracellular space] → PPi [cytosol] + 2 H+ [cytosol] + AMP [cytosol] + Hexanoyl-CoA [cytosol] | several | 6.2.1.3 | NZ_CP016278_1_2692444_2694141 or NZ_CP016278_1_3506630_3508318 | -
fatty-acid-CoA ligase (octanoate transport via vectoral Co-A coupling) | ATP [cytosol] + CoA [cytosol] + H+ [extracellular space] + octanoate [extracellular space] → PPi [cytosol] + 2 H+ [cytosol] + AMP [cytosol] + Octanoyl-CoA [cytosol] | several | 6.2.1.3 | NZ_CP016278_1_2692444_2694141 or NZ_CP016278_1_3506630_3508318 | -
octanoyl-CoA ligase | ATP + CoA + octanoate → PPi + H+ + AMP + Octanoyl-CoA | cytosol | 6.2.1.3 | NZ_CP016278_1_2692444_2694141 or NZ_CP016278_1_3506630_3508318 | -
fatty-acid--CoA ligase (octadecynoate) | ATP + CoA + octadecynoate → PPi + AMP + Octadecynoyl-CoA | cytosol | 6.2.1.3 | NZ_CP016278_1_2692444_2694141 or NZ_CP016278_1_3506630_3508318 | -
acyl-coenzyme A ligase | ATP + CoA + ocdca → PPi + H+ + AMP + strcoa | cytosol | 6.2.1.3 | NZ_CP016278_1_2692444_2694141 or NZ_CP016278_1_3506630_3508318 | -
acyl-coenzyme A ligase | ATP + CoA + ddca → PPi + H+ + AMP + Lauroyl-CoA | cytosol | 6.2.1.3 | NZ_CP016278_1_2692444_2694141 or NZ_CP016278_1_3506630_3508318 | -
fatty-acid--CoA ligase (decanoate), peroxisomal | ATP + CoA + Decanoate → PPi + H+ + AMP + Decanoyl-CoA | cytosol | 6.2.1.3 | NZ_CP016278_1_2692444_2694141 or NZ_CP016278_1_3506630_3508318 | -
fatty-acid--CoA ligase (Iso-C16:1) | ATP + CoA + Fatty acid (Iso-C16:1) ⇌ PPi + H+ + AMP + Iso-C16:1 CoA | cytosol | 6.2.1.3 | NZ_CP016278_1_2692444_2694141 or NZ_CP016278_1_3506630_3508318 | -
fatty-acid--CoA ligase (anteiso-C17:1) | ATP + CoA + Fatty acid (Anteiso-C17:1) ⇌ PPi + H+ + AMP + Anteiso-C17:1 CoA | cytosol | 6.2.1.3 | NZ_CP016278_1_2692444_2694141 or NZ_CP016278_1_3506630_3508318 | -
fatty-acid--CoA ligase (Iso-C17:1) | ATP + CoA + Fatty acid (Iso-C17:1) ⇌ PPi + H+ + AMP + Iso-C17:1 CoA | cytosol | 6.2.1.3 | NZ_CP016278_1_2692444_2694141 or NZ_CP016278_1_3506630_3508318 | -
fatty-acid--CoA ligase (Iso-C14:0) | ATP + CoA + fa1 → PPi + AMP + Iso-C14:0 CoA | cytosol | 6.2.1.3 | NZ_CP016278_1_2692444_2694141 or NZ_CP016278_1_3506630_3508318 | -
fatty-acid--CoA ligase (anteiso-C15:0) | ATP + CoA + fa4 → PPi + AMP + Anteiso-C15:0 CoA | cytosol | 6.2.1.3 | NZ_CP016278_1_2692444_2694141 or NZ_CP016278_1_3506630_3508318 | -
fatty-acid--CoA ligase (Iso-C15:0) | ATP + CoA + fa3 → PPi + AMP + Iso-C15:0 CoA | cytosol | 6.2.1.3 | NZ_CP016278_1_2692444_2694141 or NZ_CP016278_1_3506630_3508318 | -
fatty-acid--CoA ligase (Iso-C16:0) | ATP + CoA + fa6 → PPi + AMP + Iso-C16:0 CoA | cytosol | 6.2.1.3 | NZ_CP016278_1_2692444_2694141 or NZ_CP016278_1_3506630_3508318 | -
fatty-acid--CoA ligase (Iso-C17:0) | ATP + CoA + fa11 → PPi + AMP + Iso-C17:0 CoA | cytosol | 6.2.1.3 | NZ_CP016278_1_2692444_2694141 or NZ_CP016278_1_3506630_3508318 | -
acyl coa transferase (c18:1(c9)) | ATP + CoA + Oleate → PPi + H+ + AMP + cis-octadec-9-enoyl-coa | cytosol | 6.2.1.3 | NZ_CP016278_1_2692444_2694141 or NZ_CP016278_1_3506630_3508318 | -

Genes: NZ_CP016278_1_2692444_2694141, NZ_CP016278_1_3506630_3508318, NZ_CP016278_1_2143657_2142227, NZ_CP016278_1_2519788_2518409, NZ_CP016278_1_3089015_3087606, NZ_CP016278_1_375256_374084

Subsystem: 6-gingerol analog biosynthesis (engineered)